One subsystem of NP_bin_25_pep (JianfengLiu1/Biohydrogen_GEMs_iMeta), a genome-scale metabolic model of an organism or community that the file does not name: 7 reactions and 8 genes.
The model file names no subsystems; reactions are grouped by the subsystem or pathway that their identifiers have in BiGG, VMH, KEGG or MetaCyc, so a group may be only a fragment of its pathway.

1. UDP N acetylglucosamine diphosphorylase, EC 2.7.7.23
   N-Acetyl-D-glucosamine 1-phosphate + H+ + UTP <=> Diphosphate + UDP-N-acetyl-D-galactosamine  (cytosol)
   Genes: NP_bin_25_GM000637

2. Glutamine synthetase, EC 6.3.1.2
   ATP + L-Glutamate + Ammonium => ADP + L-Glutamine + H+ + Phosphate  (cytosol)
   Genes: NP_bin_25_GM000389

3. Glutaminase, EC 1.4.1.13, 1.4.7.1, 3.5.1.2, 3.5.1.38, 4.3.3.6, 6.3.4.2, 6.3.5.2, 6.3.5.4, 6.3.5.5
   L-Glutamine + H2O => L-Glutamate + Ammonium  (cytosol)
   Genes: NP_bin_25_GM000446 or NP_bin_25_GM000738 or NP_bin_25_GM001156

4. Glutamate dehydrogenase  NAD, EC 1.4.1.2, 1.4.1.3, 1.4.1.4
   L-Glutamate + H2O + NAD+ <=> 2-Oxoglutarate + H+ + NADH + Ammonium  (cytosol)
   Genes: NP_bin_25_GM001453 or NP_bin_25_GM001454

5. Glutamate dehydrogenase (NADP), EC 1.4.1.13, 1.4.1.3, 1.4.1.4
   L-Glutamate + H2O + NADP+ <=> 2-Oxoglutarate + H+ + NADPH + Ammonium  (cytosol)
   Genes: NP_bin_25_GM001453 or NP_bin_25_GM001454

6. Glutamate synthase  NADH2, EC 1.4.1.14
   2-Oxoglutarate + L-Glutamine + H+ + NADH => 2 L-Glutamate + NAD+  (cytosol)
   Genes: NP_bin_25_GM000188 or NP_bin_25_GM001156

7. Glutamate synthase (NADPH), EC 1.4.1.13
   2-Oxoglutarate + L-Glutamine + H+ + NADPH => 2 L-Glutamate + NADP+  (cytosol)
   Genes: NP_bin_25_GM000188 or NP_bin_25_GM001156 or (NP_bin_25_GM000188 and NP_bin_25_GM001156)

Genes: NP_bin_25_GM000389, NP_bin_25_GM001453, NP_bin_25_GM001454, NP_bin_25_GM000446, NP_bin_25_GM000738, NP_bin_25_GM001156, NP_bin_25_GM000188, NP_bin_25_GM000637

Subsystem: Glutamate metabolism